Cyanoamino acid metabolism - Leptotrichia sp. oral taxon 212
KEGG pathway leo00460
Organism: Leptotrichia sp. oral taxon 212 (Prokaryotes > Bacteria > Fusobacteriota > Leptotrichia)
Genes are placed on KEGG's reference pathway by orthology. The organism may not use every step.
Only part of this genome's gene assignments is listed here.
Class: Metabolism > Metabolism of other amino acids

## Reactions
  L-Aspartate => L-Asparagine. ATP + L-Aspartate + Ammonia <=> AMP + Diphosphate + L-Asparagine (R00483, EC 6.3.1.1). Catalysed by aspartate--ammonia ligase: AMK43_07855.
  L-Asparagine => L-Aspartate. L-Asparagine + H2O <=> L-Aspartate + Ammonia (R00485, EC 3.5.1.1). Catalysed by L-asparaginase: AMK43_02325.
  Glycine <=> L-Serine. 5,10-Methylenetetrahydrofolate + Glycine + H2O <=> Tetrahydrofolate + L-Serine (R00945, EC 2.1.2.1). Catalysed by glycine hydroxymethyltransferase: glyA (AMK43_07740).
